bin_019 (David-Lee86/min-com-choc): glycolysis III (from glucose)
Organism: an organism or community that the file does not name
11 reactions and 20 genes.

1. ATP:D-glucose 6-phosphotransferase (GLUCOKIN-RXN)
   D-glucopyranose + ATP -> D-glucopyranose 6-phosphate + ADP + H+  (cytosol)
   Genes: (bin_019_contig15_23160_23690_+) or (bin_019_contig1_170000_171253_+) or (bin_019_contig21_19624_20586_+) or (bin_019_contig15_23939_24157_+)

2. beta-D-Glucose 6-phosphate ketol-isomerase (PGLUCISOM-RXN)
   α-D-glucose 6-phosphate <-> β-D-fructofuranose 6-phosphate  (cytosol)
   Genes: bin_019_contig26_24364_26010_+

3. 6-phosphofructokinase (6PFRUCTPHOS-RXN)
   ATP + β-D-fructofuranose 6-phosphate -> H+ + ADP + β-D-fructofuranose 1,6-bisphosphate  (cytosol)
   Genes: (bin_019_contig15_969316_970254_-) or (bin_019_contig23_11704_11865_-) or (bin_019_contig23_12009_12665_-) or (bin_019_contig15_542214_543143_-)

4. 1,6-Diphosphofructose aldolase (F16ALDOLASE-RXN)
   β-D-fructofuranose 1,6-bisphosphate <-> glycerone phosphate + D-glyceraldehyde 3-phosphate  (cytosol)
   Genes: bin_019_contig8_160015_161094_-

5. D-Glyceraldehyde-3-phosphate ketol-isomerase (TRIOSEPISOMERIZATION-RXN)
   D-glyceraldehyde 3-phosphate <-> glycerone phosphate  (cytosol)
   Genes: (bin_019_contig21_59415_60185_+) or (bin_019_contig23_8930_9547_+)

6. D-Glyceraldehyde-3-phosphate:NAD+ oxidoreductase(phosphorylating) (GAPOXNPHOSPHN-RXN)
   D-glyceraldehyde 3-phosphate + phosphate + NAD+ <-> H+ + 3-phospho-D-glyceroyl phosphate + NADH  (cytosol)
   Genes: (bin_019_contig15_337398_338396_+) or (bin_019_contig8_162395_163414_-)

7. ATP:3-phospho-D-glycerate 1-phosphotransferase (PHOSGLYPHOS-RXN)
   3-phospho-D-glycerate + ATP <-> 3-phospho-D-glyceroyl phosphate + ADP  (cytosol)
   Genes: bin_019_contig8_161181_162344_-

8. 2-Phospho-D-glycerate 2,3-phosphomutase (RXN-15513)
   2-phospho-D-glycerate <-> 3-phospho-D-glycerate  (cytosol)
   Genes: bin_019_contig1_116793_117545_+

9. phosphoglycerate mutase (3PGAREARR-RXN)
   2-phospho-D-glycerate <-> 3-phospho-D-glycerate  (cytosol)
   Genes: (bin_019_contig16_97951_98598_+) or (bin_019_contig1_116793_117545_+)

10. 2-Phospho-D-glycerate hydro-lyase (2PGADEHYDRAT-RXN)
   2-phospho-D-glycerate <-> phosphoenolpyruvate + H2O  (cytosol)
   Genes: bin_019_contig8_18203_19504_-

11. ATP:pyruvate O2-phosphotransferase (PEPDEPHOS-RXN)
   H+ + phosphoenolpyruvate + ADP -> pyruvate + ATP  (cytosol)
   Genes: (bin_019_contig15_399359_400801_+) or (bin_019_contig13_12993_14351_-)